One subsystem of 34062.3 (emmamglass/ProbioticsAndWomensHealth), a genome-scale metabolic model of Faucicola osloensis: 18 reactions and 20 genes.
The model file names no subsystems; reactions are grouped by the subsystem or pathway that their identifiers have in BiGG, VMH, KEGG or MetaCyc, so a group may be only a fragment of its pathway.
The model names genes by KEGG entries, such as rhz:RHPLAN_60260. These are probably homologs, not this organism's own genes.

1. L-Arogenate hydro-lyase (decarboxylating), EC 4.2.1.51, 4.2.1.91
   Pretyrosine + H+ => H2O + CO2 + L-Phenylalanine  (cytosol)
   Genes: rhz:RHPLAN_60260 or mos:AXE82_01270 or dho:Dia5BBH33_14200 or lri:NCTC12151_00836

2. L-arogenate:2-oxoglutarate aminotransferase, EC 2.6.1.57, 2.6.1.78
   Oxaloacetate + Pretyrosine <=> L-Aspartate + Prephenate  (cytosol)
   Genes: mos:AXE82_01510

3. Prephenate Dehydratase, EC 4.2.1.51, 4.2.1.91
   Prephenate + H+ => H2O + CO2 + Phenylpyruvate  (cytosol)
   Genes: rhz:RHPLAN_60260 or mos:AXE82_01270 or dho:Dia5BBH33_14200 or lri:NCTC12151_00836

4. ATP:shikimate 3-phosphotransferase, EC 2.7.1.71
   Shikimate + ATP <=> 3-phosphoshikimate + ADP + H+  (cytosol)
   Genes: mos:AXE82_09625

5. 3-Phosphoshikimate 1-Carboxyvinyltransferase, EC 2.5.1.19
   Phosphoenolpyruvate + 3-phosphoshikimate => Phosphate + 5-O--1-Carboxyvinyl-3-phosphoshikimate  (cytosol)
   Genes: mboi:DQF64_04025

6. Chorismate Synthase, EC 4.2.3.5
   5-O--1-Carboxyvinyl-3-phosphoshikimate => Phosphate + Chorismate  (cytosol)
   Genes: mos:AXE82_02880

7. ANS, EC 4.1.3.27
   L-Glutamine + Chorismate => Pyruvate + L-Glutamate + H+ + Anthranilate  (cytosol)
   Genes: mos:AXE82_00235 or mos:AXE82_08930

8. ANPRT, EC 2.4.2.18
   Anthranilate + PRPP => N-5-phosphoribosyl-anthranilate + PPi + H+  (cytosol)
   Genes: daa:AKL17_1428 or mos:AXE82_00230

9. Pra Isomerase, EC 5.3.1.24
   N-5-phosphoribosyl-anthranilate <=> 1-(2-carboxyphenylamino)-1-deoxyribulose 5-phosphate  (cytosol)
   Genes: mos:AXE82_09495

10. 1-(2-Carboxyphenylamino)-1-deoxy-D-ribulose-5-phosphate, EC 4.1.1.48
   1-(2-carboxyphenylamino)-1-deoxyribulose 5-phosphate + H+ => Indoleglycerol phosphate + H2O + CO2  (cytosol)
   Genes: mos:AXE82_00225

11. (1S,2R)-1-C-(Indol-3-Yl)Glycerol 3-Phosphate D-Glyceraldehyde-3-Phosphate-Lyase, EC 4.1.2.8, 4.2.1.20
   Indoleglycerol phosphate <=> indol + Glyceraldehyde3-phosphate  (cytosol)
   Genes: mos:AXE82_09510 or mos:AXE82_09520

12. L-Serine hydro-lyase (adding indoleglycerol-phosphate), EC 4.2.1.122, 4.2.1.20
   L-Serine + indol => L-Tryptophan + H2O  (cytosol)
   Genes: mos:AXE82_09510 or mos:AXE82_09520

13. Chorismate Pyruvate-Lyase (Amino-Accepting; Anthranilate-Forming), EC 4.1.3.27
   NH3 + Chorismate => H2O + Pyruvate + H+ + Anthranilate  (cytosol)
   Genes: mos:AXE82_00235 or mos:AXE82_08930

14. Chorismate Mutase, EC 5.4.99.5
   Chorismate => Prephenate  (cytosol)
   Genes: mos:AXE82_01270

15. Shikimate 5-Dehydrogenase, EC 1.1.1.25, 1.1.1.282
   NADP + Shikimate <=> NADPH + H+ + 3-Dehydroshikimate  (cytosol)
   Genes: mos:AXE82_08610

16. 3-DEHYDROQUINATE-DEHYDRATASE-RXN, EC 4.2.1.10
   5-Dehydroquinate <=> 3-Dehydroshikimate + H2O  (cytosol)
   Genes: mos:AXE82_01030

17. Dahpsyn-Rxn.N, EC 2.5.1.54, 4.1.2.15
   H2O + Phosphoenolpyruvate + D-Erythrose4-phosphate => DAHP + Phosphate  (cytosol)
   Genes: mos:AXE82_00895

18. 3-Dehydroquinate-Synthase-Rxn.D, EC 4.2.3.4
   DAHP => Phosphate + 5-Dehydroquinate  (cytosol)
   Genes: mos:AXE82_09630

Subsystem: Phenylalanine, tyrosine and tryptophan biosynthesis